Metabolic pathways - Actinomyces sp. Chiba101 (part 5 of 5)
KEGG pathway actc01100
Organism: Actinomyces sp. Chiba101 (Prokaryotes > Bacteria > Actinomycetota > Actinomyces)
Projected from a reference pathway through KEGG orthologs, so not all of it need apply to this organism.

Further reactions:
  UDP-N-acetylmuramoyl-L-alanyl-D-glutamyl-6-carboxy-L-lysyl-D-alanyl-D-alanine <=> Undecaprenyl-diphospho-N-acetylmuramoyl-L-alanyl-D-glutamyl-meso-2,6-diaminopimeloyl-D-alanyl-D-alanine. UDP-N-acetylmuramoyl-L-alanyl-D-glutamyl-6-carboxy-L-lysyl-D-alanyl-D-alanine + di-trans,poly-cis-Undecaprenyl phosphate <=> UMP + Undecaprenyl-diphospho-N-acetylmuramoyl-L-alanyl-D-glutamyl-meso-2,6-diaminopimeloyl-D-alanyl-D-alanine (R05630, EC 2.7.8.13). Catalysed by phospho-N-acetylmuramoyl-pentapeptide-transferase: CHIBA101_0980.
  Undecaprenyl-diphospho-N-acetylmuramoyl-L-alanyl-D-glutamyl-meso-2,6-diaminopimeloyl-D-alanyl-D-alanine <=> Undecaprenyl-diphospho-N-acetylmuramoyl-(N-acetylglucosamine)-L-alanyl-D-glutamyl-meso-2,6-diaminopimeloyl-D-alanyl-D-alanine. Undecaprenyl-diphospho-N-acetylmuramoyl-L-alanyl-D-glutamyl-meso-2,6-diaminopimeloyl-D-alanyl-D-alanine + UDP-N-acetyl-alpha-D-glucosamine <=> Undecaprenyl-diphospho-N-acetylmuramoyl-(N-acetylglucosamine)-L-alanyl-D-glutamyl-meso-2,6-diaminopimeloyl-D-alanyl-D-alanine + UDP (R05032, EC 2.4.1.227). Catalysed by UDP-N-acetylglucosamine--N-acetylmuramyl-(pentapeptide) pyrophosphoryl-undecaprenol N-acetylglucosamine transferase: CHIBA101_0983.
  Sucrose <=> D-Glucose + D-Fructose. Sucrose + H2O <=> D-Fructose + D-Glucose (R00801, EC 3.2.1.10, 3.2.1.20, 3.2.1.26). Catalysed by oligo-1,6-glucosidase: CHIBA101_1824; alpha-glucosidase: CHIBA101_2341; beta-fructofuranosidase: CHIBA101_1713, CHIBA101_2109.
  Sucrose <=> D-Fructose. Sucrose + Amylose <=> D-Fructose + Amylose (R01823, EC 2.4.1.4). Catalysed by amylosucrase: CHIBA101_2346.
  D-Glucose + ADP-glucose <=> alpha,alpha-Trehalose. ADP-glucose + D-Glucose <=> alpha,alpha-Trehalose + ADP (R08946, EC 2.4.1.245). Catalysed by trehalose synthase: CHIBA101_0362.
  Cellobiose <=> D-Glucose. Cellobiose + H2O <=> 2 D-Glucose (R00306, EC 3.2.1.21). Catalysed by beta-glucosidase: CHIBA101_0960.
  Cellodextrin <=> Cellobiose. Cellodextrin + (n-2) H2O <=> (n-2) D-Glucose + Cellobiose (R02887, EC 3.2.1.21). Catalysed by beta-glucosidase: CHIBA101_0960.
  beta-D-Glucoside <=> D-Glucose. beta-D-Glucoside + H2O <=> D-Glucose + ROH (R03527, EC 3.2.1.21). Catalysed by beta-glucosidase: CHIBA101_0960.
  UDP-glucose <=> alpha,alpha-Trehalose. UDP-glucose + D-Glucose <=> alpha,alpha-Trehalose + UDP (R11306, EC 2.4.1.245). Catalysed by trehalose synthase: CHIBA101_0362.
  L-Xylulose <=> L-Xylulose 1-phosphate. ATP + L-Xylulose <=> ADP + L-Xylulose 1-phosphate (R01902, EC 2.7.1.5). Catalysed by rhamnulokinase: CHIBA101_0847.
  O-Succinyl-L-homoserine <=> 2-Oxobutanoate. O-Succinyl-L-homoserine + H2O <=> 2-Oxobutanoate + Succinate + Ammonia (R00999, EC 2.5.1.48). Catalysed by cystathionine gamma-synthase: CHIBA101_0102.
  O-Succinyl-L-homoserine <=> L-Homocysteine. O-Succinyl-L-homoserine + Hydrogen sulfide <=> L-Homocysteine + Succinate (R01288, EC 2.5.1.48). Catalysed by cystathionine gamma-synthase: CHIBA101_0102.
  Nicotinate D-ribonucleotide <=> Nicotinate. Nicotinate D-ribonucleotide + Diphosphate + ADP + Orthophosphate <=> Nicotinate + 5-Phospho-alpha-D-ribose 1-diphosphate + ATP + H2O + H+ (R01724, EC 6.3.4.21). Catalysed by nicotinate phosphoribosyltransferase: CHIBA101_1657.
  Nicotinate <=> Nicotinamide. Nicotinamide + H2O <=> Nicotinate + Ammonia (R01268, EC 3.5.1.19). Catalysed by nicotinamidase/pyrazinamidase: CHIBA101_1276.
  Nicotinate D-ribonucleotide <=> Deamino-NAD+. Deamino-NAD+ + H2O <=> AMP + Nicotinate D-ribonucleotide (R03004, EC 3.6.1.22). Catalysed by NAD+ diphosphatase: CHIBA101_0844.
  Nicotinate D-ribonucleoside <=> Nicotinate. Nicotinate D-ribonucleoside + Orthophosphate <=> Nicotinate + alpha-D-Ribose 1-phosphate + H+ (R02295, EC 2.4.2.1). Catalysed by purine-nucleoside phosphorylase: CHIBA101_2275.
  NAD+ <=> NADP+. ATP + NAD+ <=> ADP + NADP+ (R00104, EC 2.7.1.23). Catalysed by NAD+ kinase: CHIBA101_1473.
  NAD+ <=> NADP+. NADPH + NAD+ + H+ <=> NADP+ + NADH + H+ (R13176, EC 7.1.1.1). Catalysed by proton-translocating NAD(P)+ transhydrogenase subunit alpha: CHIBA101_0632; proton-translocating NAD(P)+ transhydrogenase subunit beta: CHIBA101_0631.
  dGDP <=> dGTP. dGTP + Pyruvate <=> dGDP + Phosphoenolpyruvate (R01858, EC 2.7.1.40). Catalysed by pyruvate kinase: CHIBA101_1166.
  dGDP <=> dGMP. ATP + dGMP <=> ADP + dGDP (R02090, EC 2.7.4.8). Catalysed by guanylate kinase: CHIBA101_1293.
  L-Alanine <=> D-Alanine (R00401, EC 5.1.1.1). Catalysed by alanine racemase: CHIBA101_0636.
  L-Citrulline <=> L-Arginine. L-Arginine + H2O <=> L-Citrulline + Ammonia (R00552, EC 3.5.3.6). Catalysed by arginine deiminase: CHIBA101_0267, CHIBA101_0463.
  4-Guanidinobutanoate <=> 4-Aminobutanoate. L-Arginine + 4-Aminobutanoate <=> L-Ornithine + 4-Guanidinobutanoate (R01989, EC 2.1.4.1). Catalysed by glycine amidinotransferase: CHIBA101_0264.
  Indole <=> L-Tryptophan. L-Serine + Indole <=> L-Tryptophan + H2O (R00674, EC 4.2.1.20). Catalysed by tryptophan synthase alpha chain: CHIBA101_1025; tryptophan synthase beta chain: CHIBA101_1026, CHIBA101_1030.
  Pyridoxamine phosphate <=> Pyridoxamine. ATP + Pyridoxamine <=> ADP + Pyridoxamine phosphate (R02493, EC 2.7.1.35). Catalysed by pyridoxine kinase: CHIBA101_2358.
  D-Gluconic acid <=> 6-Phospho-D-gluconate. ATP + D-Gluconic acid <=> ADP + 6-Phospho-D-gluconate (R01737, EC 2.7.1.12). Catalysed by gluconokinase: CHIBA101_0422.
  O-Phospho-L-serine <=> L-Cysteine. O-Phospho-L-serine + Hydrogen sulfide <=> L-Cysteine + Orthophosphate (R07274, EC 2.5.1.47). Catalysed by cysteine synthase: CHIBA101_1800.
  dTTP <=> dTMP. dTTP + H2O <=> dTMP + Diphosphate (R11323, EC 3.6.1.-). Catalysed by nucleoside triphosphate pyrophosphatase: CHIBA101_2020.
  Biotin <=> Biotinyl-5'-AMP. ATP + Biotin <=> Diphosphate + Biotinyl-5'-AMP (R01074, EC 6.3.4.15). Catalysed by BirA family transcriptional regulator, biotin operon repressor / biotin---[acetyl-CoA-carboxylase] ligase: CHIBA101_2019.
  Biotinyl-5'-AMP <=> Holo-[carboxylase]. Biotinyl-5'-AMP + Apo-[carboxylase] <=> AMP + Holo-[carboxylase] (R05145, EC 6.3.4.15). Catalysed by BirA family transcriptional regulator, biotin operon repressor / biotin---[acetyl-CoA-carboxylase] ligase: CHIBA101_2019.
  (S)-Allantoin <=> (R)(-)-Allantoin (R03925, EC 5.1.99.3). Catalysed by allantoin racemase: CHIBA101_2395.
  HCO3- <=> CO2. HCO3- + H+ <=> CO2 + H2O (R10092, EC 4.2.1.1). Catalysed by carbonic anhydrase: CHIBA101_0720.
  Allantoate <=> (S)-Ureidoglycine. Allantoate + Orthophosphate <=> (S)-Ureidoglycine + Carbamoyl phosphate (R12703, EC 2.1.3.16). Catalysed by ureidoglycine carbamoyltransferase: CHIBA101_2391.
  ADP-glucose <=> alpha-Maltose 1-phosphate. ADP-glucose + D-Glucose 1-phosphate <=> ADP + alpha-Maltose 1-phosphate (R11530, EC 2.4.1.342). Catalysed by alpha-maltose-1-phosphate synthase: CHIBA101_1076.
  alpha-Maltose 1-phosphate <=> Amylose. alpha-Maltose 1-phosphate + Amylose(n) <=> Orthophosphate + Amylose(n+2) (R09994, EC 2.4.99.16). Catalysed by starch synthase (maltosyl-transferring): CHIBA101_0821.
  Starch <=> Dextrin. Starch <=> Dextrin + Maltose (R02112, EC 3.2.1.1, 3.2.1.133). Catalysed by cyclomaltodextrinase / maltogenic alpha-amylase / neopullulanase: CHIBA101_0212, CHIBA101_0802; maltose alpha-D-glucosyltransferase / alpha-amylase: CHIBA101_0820.
  Cyclomaltodextrin <=> Maltodextrin. Cyclomaltodextrin + H2O <=> Maltodextrin (R03122, EC 3.2.1.54). Catalysed by cyclomaltodextrinase / maltogenic alpha-amylase / neopullulanase: CHIBA101_0212, CHIBA101_0802.
  Maltodextrin <=> Maltose. Maltodextrin + H2O <=> Maltose (R11262, EC 3.2.1.1, 3.2.1.133). Catalysed by cyclomaltodextrinase / maltogenic alpha-amylase / neopullulanase: CHIBA101_0212, CHIBA101_0802; maltose alpha-D-glucosyltransferase / alpha-amylase: CHIBA101_0820.
  Maltose <=> D-Glucose. Maltose + H2O <=> 2 D-Glucose (R00028, EC 3.2.1.20). Catalysed by alpha-glucosidase: CHIBA101_2341.
  Maltose <=> alpha,alpha-Trehalose (R01557, EC 5.4.99.16). Catalysed by maltose alpha-D-glucosyltransferase / alpha-amylase: CHIBA101_0820.
  Maltose <=> D-Glucose. Amylose + n D-Glucose <=> n Maltose (R05196, EC 2.4.1.25). Catalysed by 4-alpha-glucanotransferase: CHIBA101_1814.
  Maltose <=> alpha-Maltose 1-phosphate. ATP + Maltose <=> ADP + alpha-Maltose 1-phosphate (R09945, EC 2.7.1.175). Catalysed by maltokinase: CHIBA101_0819.
  Tetrahydrobiopterin <=> 7,8-Dihydrobiopterin. Tetrahydrobiopterin + NADP+ <=> 7,8-Dihydrobiopterin + NADPH + H+ (R11765, EC 1.5.1.3). Catalysed by dihydrofolate reductase: CHIBA101_0876.
  Naringenin <=> Naringenin 7-O-beta-D-glucoside. Naringenin 7-O-beta-D-glucoside + H2O <=> Naringenin + beta-D-Glucose (R13081, EC 3.2.1.21). Catalysed by beta-glucosidase: CHIBA101_0960.
  (S)-4-Hydroxymandelonitrile <=> Dhurrin. Dhurrin + H2O <=> (S)-4-Hydroxymandelonitrile + beta-D-Glucose (R10035, EC 3.2.1.21). Catalysed by beta-glucosidase: CHIBA101_0960.
  Galactosylceramide <=> GM4. Galactosylceramide + N-Acetylneuraminate <=> GM4 + H2O (R04018, EC 3.2.1.18). Catalysed by sialidase-1: CHIBA101_0334, CHIBA101_0699.
  Reduced FMN <=> FMN. Reduced FMN + NADP+ <=> FMN + NADPH + H+ (R05706, EC 1.5.1.38). Catalysed by FMN reductase: CHIBA101_1846; FMN reductase (NADPH): CHIBA101_0337.
  L-Ribulose 5-phosphate <=> L-Ribulose. ATP + L-Ribulose <=> ADP + L-Ribulose 5-phosphate (R02439, EC 2.7.1.16). Catalysed by L-ribulokinase: CHIBA101_0525.
  Propanoate <=> Propanoyl phosphate. ATP + Propanoate <=> ADP + Propanoyl phosphate (R01353, EC 2.7.2.1). Catalysed by acetate kinase: CHIBA101_0655.
  D-Tagatose 6-phosphate <=> D-Tagatose 1,6-bisphosphate. D-Tagatose 6-phosphate + ATP <=> D-Tagatose 1,6-bisphosphate + ADP (R03236, EC 2.7.1.11). Catalysed by 6-phosphofructokinase 1: CHIBA101_1822.
  D-Tagatose 6-phosphate <=> D-Tagatose 1,6-bisphosphate. CTP + D-Tagatose 6-phosphate <=> CDP + D-Tagatose 1,6-bisphosphate (R03237, EC 2.7.1.11). Catalysed by 6-phosphofructokinase 1: CHIBA101_1822.
  D-Tagatose 6-phosphate <=> D-Tagatose 1,6-bisphosphate. UTP + D-Tagatose 6-phosphate <=> UDP + D-Tagatose 1,6-bisphosphate (R03238, EC 2.7.1.11). Catalysed by 6-phosphofructokinase 1: CHIBA101_1822.
  D-Tagatose 6-phosphate <=> D-Tagatose 1,6-bisphosphate. ITP + D-Tagatose 6-phosphate <=> IDP + D-Tagatose 1,6-bisphosphate (R03239, EC 2.7.1.11). Catalysed by 6-phosphofructokinase 1: CHIBA101_1822.
  myo-Inositol 4-phosphate <=> myo-Inositol. myo-Inositol 4-phosphate + H2O <=> myo-Inositol + Orthophosphate (R01186, EC 3.1.3.25). Catalysed by myo-inositol-1(or 4)-monophosphatase: CHIBA101_1462.
  Glycerone <=> Glycerone phosphate. Phosphoenolpyruvate + Glycerone <=> Pyruvate + Glycerone phosphate (R01012, EC 2.7.1.121). Catalysed by phosphoenolpyruvate---glycerone phosphotransferase subunit DhaK: CHIBA101_0547; phosphoenolpyruvate---glycerone phosphotransferase subunit DhaL: CHIBA101_0548.
  L-Glutamate 5-semialdehyde <=> L-Glutamate. L-Glutamate 5-semialdehyde + NAD+ + H2O <=> L-Glutamate + NADH + H+ (R00245, EC 1.2.1.88). Catalysed by RHH-type transcriptional regulator, proline utilization regulon repressor / proline dehydrogenase / delta 1-pyrroline-5-carboxylate dehydrogenase: CHIBA101_1055.
  Lactose <=> alpha-D-Glucose + D-Galactose. Lactose + H2O <=> alpha-D-Glucose + D-Galactose (R01678, EC 3.2.1.23). Catalysed by beta-galactosidase: CHIBA101_2325.
  Raffinose <=> Sucrose. Raffinose + H2O <=> D-Galactose + Sucrose (R01103, EC 3.2.1.22). Catalysed by alpha-galactosidase: CHIBA101_1596, CHIBA101_1998.
  Raffinose <=> Melibiose. Raffinose + H2O <=> Melibiose + D-Fructose (R02410, EC 3.2.1.26). Catalysed by beta-fructofuranosidase: CHIBA101_1713, CHIBA101_2109.
  Melibiose <=> D-Glucose. Melibiose + H2O <=> D-Galactose + D-Glucose (R01101, EC 3.2.1.22). Catalysed by alpha-galactosidase: CHIBA101_1596, CHIBA101_1998.
  Stachyose <=> D-Gal alpha 1->6D-Gal alpha 1->6D-Glucose. Stachyose + H2O <=> D-Gal alpha 1->6D-Gal alpha 1->6D-Glucose + D-Fructose (R03635, EC 3.2.1.26). Catalysed by beta-fructofuranosidase: CHIBA101_1713, CHIBA101_2109.
  D-Gal alpha 1->6D-Gal alpha 1->6D-Glucose <=> D-Galactose. D-Gal alpha 1->6D-Gal alpha 1->6D-Glucose + H2O <=> D-Galactose + Melibiose (R05549, EC 3.2.1.22). Catalysed by alpha-galactosidase: CHIBA101_1596, CHIBA101_1998.
  Raffinose <=> Stachyose. Stachyose + H2O <=> Raffinose + D-Galactose (R03634, EC 3.2.1.22). Catalysed by alpha-galactosidase: CHIBA101_1596, CHIBA101_1998.
  sn-Glycerol 3-phosphate <=> Glycerol. sn-Glycerol 3-phosphate + H2O <=> Glycerol + Orthophosphate (R00841, EC 3.1.3.21). Catalysed by glycerol-1-phosphatase: CHIBA101_1476.
  sn-Glycerol 3-phosphate <=> Glycerone phosphate. sn-Glycerol 3-phosphate + NAD+ <=> Glycerone phosphate + NADH + H+ (R00842, EC 1.1.1.94). Catalysed by glycerol-3-phosphate dehydrogenase (NAD(P)+): CHIBA101_1569.
  sn-Glycerol 3-phosphate <=> Glycerone phosphate. sn-Glycerol 3-phosphate + NADP+ <=> Glycerone phosphate + NADPH + H+ (R00844, EC 1.1.1.94). Catalysed by glycerol-3-phosphate dehydrogenase (NAD(P)+): CHIBA101_1569.
  sn-Glycerol 3-phosphate <=> Glycerol. ATP + Glycerol <=> ADP + sn-Glycerol 3-phosphate (R00847, EC 2.7.1.30). Catalysed by glycerol kinase: CHIBA101_0515.
  sn-Glycerol 3-phosphate <=> Glycerone phosphate. sn-Glycerol 3-phosphate + FAD <=> Glycerone phosphate + FADH2 (R00848, EC 1.1.5.3). Catalysed by glycerol-3-phosphate dehydrogenase: CHIBA101_0517.
  1,2-Diacyl-sn-glycerol <=> Phosphatidate. ATP + 1,2-Diacyl-sn-glycerol <=> ADP + Phosphatidate (R02240, EC 2.7.1.107). Catalysed by diacylglycerol kinase (ATP): CHIBA101_0066, CHIBA101_0226.
  1,2-Diacyl-sn-glycerol <=> 3-D-Glucosyl-1,2-diacylglycerol. UDP-glucose + 1,2-Diacyl-sn-glycerol <=> UDP + 3-D-Glucosyl-1,2-diacylglycerol (R02689, EC 2.4.1.336). Catalysed by 1,2-diacylglycerol 3-beta-glucosyltransferase: CHIBA101_1002.
  N-Acetyl-D-glucosamine 6-phosphate <=> D-Glucosamine 6-phosphate. N-Acetyl-D-glucosamine 6-phosphate + H2O <=> D-Glucosamine 6-phosphate + Acetate (R02059, EC 3.5.1.25). Catalysed by N-acetylglucosamine-6-phosphate deacetylase: CHIBA101_0717.
  N-Acetyl-D-glucosamine 6-phosphate <=> N-Acetyl-D-mannosamine 6-phosphate (R02087, EC 5.1.3.9). Catalysed by N-acylglucosamine-6-phosphate 2-epimerase: CHIBA101_1664.
  Lactosylceramide <=> Globotriaosylceramide. H2O + Globotriaosylceramide <=> D-Galactose + Lactosylceramide (R05961, EC 3.2.1.22). Catalysed by alpha-galactosidase: CHIBA101_1596, CHIBA101_1998.
  CDP-diacylglycerol <=> Phosphatidylglycerophosphate. CDP-diacylglycerol + sn-Glycerol 3-phosphate <=> CMP + Phosphatidylglycerophosphate (R01801, EC 2.7.8.5). Catalysed by CDP-diacylglycerol---glycerol-3-phosphate 3-phosphatidyltransferase: CHIBA101_1606.
  Cardiolipin <=> Phosphatidylglycerol. 2 Phosphatidylglycerol <=> Cardiolipin + Glycerol (R07390, EC 2.7.8.-). Catalysed by cardiolipin synthase A/B: CHIBA101_0289.
  D-Glucose 6-phosphate <=> D-Glucose. ATP + D-Glucose <=> ADP + D-Glucose 6-phosphate (R00299, EC 2.7.1.2). Catalysed by glucokinase: CHIBA101_1665, CHIBA101_2370.
  D-Glucose 6-phosphate <=> D-Fructose 6-phosphate (R00771, EC 5.3.1.9). Catalysed by glucose-6-phosphate isomerase: CHIBA101_1216.
  Lactosylceramide <=> Glucosylceramide. Lactosylceramide + H2O <=> Glucosylceramide + D-Galactose (R03355, EC 3.2.1.23). Catalysed by beta-galactosidase: CHIBA101_2325.
  Cys-Gly <=> Glycine + L-Cysteine. Cys-Gly + H2O <=> L-Cysteine + Glycine (R00899, EC 3.4.11.1, 3.4.11.2). Catalysed by leucyl aminopeptidase: CHIBA101_1389; aminopeptidase N: CHIBA101_1235, CHIBA101_1809.
  R-S-Cysteinylglycine <=> S-Substituted L-cysteine. R-S-Cysteinylglycine + H2O <=> S-Substituted L-cysteine + Glycine (R04951, EC 3.4.11.1, 3.4.11.2). Catalysed by leucyl aminopeptidase: CHIBA101_1389; aminopeptidase N: CHIBA101_1235, CHIBA101_1809.
  Peptide <=> L-Proline. Peptide + H2O <=> L-Proline + Peptide (R00135, EC 3.4.11.5). Catalysed by proline iminopeptidase: CHIBA101_1639.
  L-Asparagine <=> L-Aspartate. L-Asparagine + H2O <=> L-Aspartate + Ammonia (R00485, EC 3.5.1.1). Catalysed by L-asparaginase: CHIBA101_0277.
  L-Asparagine <=> L-Aspartate. ATP + L-Aspartate + L-Glutamine + H2O <=> AMP + Diphosphate + L-Asparagine + L-Glutamate (R00578, EC 6.3.5.4). Catalysed by asparagine synthase (glutamine-hydrolysing): CHIBA101_1949, CHIBA101_1984.
  ITP <=> IMP. ITP + H2O <=> IMP + Diphosphate (R00720, EC 3.6.1.66). Catalysed by XTP/dITP diphosphohydrolase: CHIBA101_1651.
  ITP <=> IDP. ATP + IDP <=> ADP + ITP (R00722, EC 2.7.4.6). Catalysed by nucleoside-diphosphate kinase: CHIBA101_1728.
  Mannitol <=> D-Fructose. Mannitol + NAD+ <=> D-Fructose + NADH + H+ (R00868, EC 1.1.1.67). Catalysed by mannitol 2-dehydrogenase: CHIBA101_0506.
  Dolichyl phosphate D-mannose <=> GDP-mannose + Dolichyl phosphate. GDP-mannose + Dolichyl phosphate <=> GDP + Dolichyl phosphate D-mannose (R01009, EC 2.4.1.83). Catalysed by dolichol-phosphate mannosyltransferase: CHIBA101_1249.
  D-Ribose <=> D-Ribose 5-phosphate. ATP + D-Ribose <=> ADP + D-Ribose 5-phosphate (R01051, EC 2.7.1.15). Catalysed by ribokinase: CHIBA101_0843, CHIBA101_2316.
  O-Acetyl-L-homoserine <=> L-Homocysteine. O-Acetyl-L-homoserine + Hydrogen sulfide <=> L-Homocysteine + Acetate (R01287, EC 2.5.1.49). Catalysed by O-acetylhomoserine (thiol)-lyase: CHIBA101_0472.
  (R)-S-Lactoylglutathione <=> (R)-Lactate. (R)-S-Lactoylglutathione + H2O <=> Glutathione + (R)-Lactate (R01736, EC 3.1.2.6). Catalysed by hydroxyacylglutathione hydrolase: CHIBA101_1350.
  O-Acetyl-L-homoserine <=> L-Homoserine. Acetyl-CoA + L-Homoserine <=> CoA + O-Acetyl-L-homoserine (R01776, EC 2.3.1.31). Catalysed by homoserine O-acetyltransferase/O-succinyltransferase: CHIBA101_0471.
  O-Acetyl-L-homoserine <=> L-Homocysteine. O-Acetyl-L-homoserine + Thiosulfate + Thioredoxin + H+ <=> L-Homocysteine + Sulfite + Thioredoxin disulfide + Acetate (R02026). Catalysed by cystathionine gamma-synthase: CHIBA101_0102; O-acetylhomoserine (thiol)-lyase: CHIBA101_0472.
  Nicotinamide-beta-riboside <=> Nicotinamide. Nicotinamide-beta-riboside + Orthophosphate <=> Nicotinamide + alpha-D-Ribose 1-phosphate (R02294, EC 2.4.2.1). Catalysed by purine-nucleoside phosphorylase: CHIBA101_2275.
  Nicotinamide D-ribonucleotide <=> NAD+. NAD+ + H2O <=> AMP + Nicotinamide D-ribonucleotide (R00103, EC 3.6.1.22). Catalysed by NAD+ diphosphatase: CHIBA101_0844.
  Nicotinamide D-ribonucleotide <=> NAD+. ATP + Nicotinamide D-ribonucleotide <=> Diphosphate + NAD+ (R00137, EC 2.7.7.18). Catalysed by nicotinate-nucleotide adenylyltransferase: CHIBA101_1530.
  Nicotinamide D-ribonucleotide <=> Nicotinate D-ribonucleotide. Nicotinamide D-ribonucleotide + H2O <=> Nicotinate D-ribonucleotide + Ammonia (R02322, EC 3.5.1.42). Catalysed by nicotinamide-nucleotide amidase: CHIBA101_1605.
  L-Rhamnulose <=> L-Rhamnulose 1-phosphate. ATP + L-Rhamnulose <=> ADP + L-Rhamnulose 1-phosphate (R03014, EC 2.7.1.5). Catalysed by rhamnulokinase: CHIBA101_0847.
  Deoxyuridine <=> Uracil. Deoxyuridine + Orthophosphate <=> Uracil + 2-Deoxy-D-ribose 1-phosphate (R02484, EC 2.4.2.1). Catalysed by purine-nucleoside phosphorylase: CHIBA101_2275.
  (R)-S-Lactoylglutathione <=> Methylglyoxal. (R)-S-Lactoylglutathione <=> Glutathione + Methylglyoxal (R02530, EC 4.4.1.5). Catalysed by lactoylglutathione lyase: CHIBA101_0863.
  beta-D-Fructose 6-phosphate <=> alpha-D-Glucose 6-phosphate. alpha-D-Glucose 6-phosphate <=> beta-D-Fructose 6-phosphate (R02740, EC 5.3.1.9). Catalysed by glucose-6-phosphate isomerase: CHIBA101_1216.
  2-Deoxy-D-ribose 5-phosphate <=> D-Glyceraldehyde 3-phosphate. 2-Deoxy-D-ribose 5-phosphate <=> D-Glyceraldehyde 3-phosphate + Acetaldehyde (R01066, EC 4.1.2.4). Catalysed by deoxyribose-phosphate aldolase: CHIBA101_0840.
  2-Deoxy-D-ribose 5-phosphate <=> Deoxyribose. 2-Deoxy-D-ribose 5-phosphate + ADP <=> Deoxyribose + ATP (R02750, EC 2.7.1.15). Catalysed by ribokinase: CHIBA101_0843, CHIBA101_2316.
  3-Oxoacyl-[acyl-carrier protein] <=> (3R)-3-Hydroxyacyl-[acyl-carrier protein]. (3R)-3-Hydroxyacyl-[acyl-carrier protein] + NADP+ <=> 3-Oxoacyl-[acyl-carrier protein] + NADPH + H+ (R02767, EC 1.1.1.100). Catalysed by 3-oxoacyl-[acyl-carrier protein] reductase: CHIBA101_0229, CHIBA101_1305.
  UDP-N-acetylmuramoyl-L-alanine <=> UDP-N-acetylmuramoyl-L-alanyl-D-glutamate. ATP + UDP-N-acetylmuramoyl-L-alanine + D-Glutamate <=> ADP + Orthophosphate + UDP-N-acetylmuramoyl-L-alanyl-D-glutamate (R02783, EC 6.3.2.9). Catalysed by UDP-N-acetylmuramoylalanine--D-glutamate ligase: CHIBA101_0981.
  UDP-N-acetylmuramoyl-L-alanyl-gamma-D-glutamyl-L-lysine <=> UDPMurNAc(oyl-L-Ala-D-gamma-Glu-L-Lys-D-Ala-D-Ala). ATP + UDP-N-acetylmuramoyl-L-alanyl-gamma-D-glutamyl-L-lysine + D-Alanyl-D-alanine <=> ADP + Orthophosphate + UDPMurNAc(oyl-L-Ala-D-gamma-Glu-L-Lys-D-Ala-D-Ala) (R04573, EC 6.3.2.10). Catalysed by UDP-N-acetylmuramoyl-tripeptide--D-alanyl-D-alanine ligase: CHIBA101_0979.
  UDPMurNAc(oyl-L-Ala-D-gamma-Glu-L-Lys-D-Ala-D-Ala) <=> MurAc(oyl-L-Ala-D-gamma-Glu-L-Lys-D-Ala-D-Ala)-diphospho-undecaprenol. UDPMurNAc(oyl-L-Ala-D-gamma-Glu-L-Lys-D-Ala-D-Ala) + di-trans,poly-cis-Undecaprenyl phosphate <=> UMP + MurAc(oyl-L-Ala-D-gamma-Glu-L-Lys-D-Ala-D-Ala)-diphospho-undecaprenol (R05629, EC 2.7.8.13). Catalysed by phospho-N-acetylmuramoyl-pentapeptide-transferase: CHIBA101_0980.
  MurAc(oyl-L-Ala-D-gamma-Glu-L-Lys-D-Ala-D-Ala)-diphospho-undecaprenol <=> Undecaprenyl-diphospho-N-acetylmuramoyl-(N-acetylglucosamine)-L-alanyl-gamma-D-glutamyl-L-lysyl-D-alanyl-D-alanine. MurAc(oyl-L-Ala-D-gamma-Glu-L-Lys-D-Ala-D-Ala)-diphospho-undecaprenol + UDP-N-acetyl-alpha-D-glucosamine <=> Undecaprenyl-diphospho-N-acetylmuramoyl-(N-acetylglucosamine)-L-alanyl-gamma-D-glutamyl-L-lysyl-D-alanyl-D-alanine + UDP (R05662, EC 2.4.1.227). Catalysed by UDP-N-acetylglucosamine--N-acetylmuramyl-(pentapeptide) pyrophosphoryl-undecaprenol N-acetylglucosamine transferase: CHIBA101_0983.
  Undecaprenyl-diphospho-N-acetylmuramoyl-(N-acetylglucosamine)-L-alanyl-gamma-D-glutamyl-L-lysyl-D-alanyl-D-alanine <=> Undecaprenyl-diphospho-N-acetylmuramoyl-(N-acetylglucosamine)-L-alanyl-D-isoglutaminyl-L-lysyl-D-alanyl-D-alanine. ATP + Undecaprenyl-diphospho-N-acetylmuramoyl-(N-acetylglucosamine)-L-alanyl-gamma-D-glutamyl-L-lysyl-D-alanyl-D-alanine + Ammonia <=> ADP + Orthophosphate + Undecaprenyl-diphospho-N-acetylmuramoyl-(N-acetylglucosamine)-L-alanyl-D-isoglutaminyl-L-lysyl-D-alanyl-D-alanine (R05030, EC 6.3.5.13). Catalysed by lipid II isoglutaminyl synthase (glutamine-hydrolysing): CHIBA101_0224; lipid II isoglutaminyl synthase (glutamine-hydrolysing): CHIBA101_0225.
  XTP <=> Xanthosine 5'-phosphate. XTP + H2O <=> Xanthosine 5'-phosphate + Diphosphate (R02720, EC 3.6.1.66). Catalysed by XTP/dITP diphosphohydrolase: CHIBA101_1651.
  Pantetheine <=> Pantetheine 4'-phosphate. ATP + Pantetheine <=> ADP + Pantetheine 4'-phosphate (R02971, EC 2.7.1.33). Catalysed by type I pantothenate kinase: CHIBA101_0633.
  3-Mercaptolactate <=> Mercaptopyruvate. 3-Mercaptolactate + NAD+ <=> Mercaptopyruvate + NADH + H+ (R03104, EC 1.1.1.27). Catalysed by L-lactate dehydrogenase: CHIBA101_1581.
  UDP-N-acetylmuramoyl-L-alanine <=> UDP-N-acetylmuramate. ATP + UDP-N-acetylmuramate + L-Alanine <=> ADP + Orthophosphate + UDP-N-acetylmuramoyl-L-alanine (R03193, EC 6.3.2.8). Catalysed by UDP-N-acetylmuramate--alanine ligase: CHIBA101_0984.
  O-Acetyl-L-homoserine <=> L-Cystathionine. O-Acetyl-L-homoserine + L-Cysteine <=> L-Cystathionine + Acetate (R03217, EC 2.5.1.48). Catalysed by cystathionine gamma-synthase: CHIBA101_0102.
  2-Carboxy-2,5-dihydro-5-oxofuran-2-acetate <=> 2-Oxo-2,3-dihydrofuran-5-acetate. 2-Carboxy-2,5-dihydro-5-oxofuran-2-acetate <=> 2-Oxo-2,3-dihydrofuran-5-acetate + CO2 (R03470, EC 4.1.1.44). Catalysed by 4-carboxymuconolactone decarboxylase: CHIBA101_0691, CHIBA101_2313.
  Carbamate <=> Carbamoyl phosphate. ATP + Carbamate <=> ADP + Carbamoyl phosphate (R01395, EC 2.7.2.2, 6.3.5.5). Catalysed by carbamate kinase: CHIBA101_0265, CHIBA101_2394; carbamoyl-phosphate synthase large subunit: CHIBA101_1296; carbamoyl-phosphate synthase small subunit: CHIBA101_1297.
  D-Allose 6-phosphate <=> D-Allulose 6-phosphate (R09030, EC 5.3.1.6). Catalysed by ribose 5-phosphate isomerase B: CHIBA101_0520, CHIBA101_1804.
  L-Selenocysteine <=> L-Alanine + Hydrogen selenide. L-Selenocysteine + Reduced acceptor <=> Hydrogen selenide + L-Alanine + Acceptor (R03599, EC 4.4.1.16). Catalysed by cysteine desulfurase / selenocysteine lyase: CHIBA101_1456.
  Phylloquinone <=> Phylloquinol. Phylloquinone + NADH + H+ <=> Phylloquinol + NAD+ (R03816, EC 1.6.5.2). Catalysed by NAD(P)H dehydrogenase (quinone): CHIBA101_0413; NAD(P)H dehydrogenase (quinone): CHIBA101_1301.
  Glutaminyl-tRNA <=> L-Glutamyl-tRNA(Gln). Glutaminyl-tRNA + L-Glutamate + Orthophosphate + ADP <=> L-Glutamyl-tRNA(Gln) + L-Glutamine + ATP + H2O (R03905, EC 6.3.5.7). Catalysed by aspartyl-tRNA(Asn)/glutamyl-tRNA(Gln) amidotransferase subunit B: CHIBA101_1724.
  alpha-D-Galactosyl-(1->4)-beta-D-galactosyl-(1->4)-beta-D-glucosyl-(1<->1)-ceramide <=> Lactosylceramide. alpha-D-Galactosyl-(1->4)-beta-D-galactosyl-(1->4)-beta-D-glucosyl-(1<->1)-ceramide + H2O <=> D-Galactose + Lactosylceramide (R03618, EC 3.2.1.22). Catalysed by alpha-galactosidase: CHIBA101_1596, CHIBA101_1998.
  GM3 <=> Lactosylceramide. Lactosylceramide + N-Acetylneuraminate <=> GM3 + H2O (R03491, EC 3.2.1.18). Catalysed by sialidase-1: CHIBA101_0334, CHIBA101_0699.
  L-Selenocysteine <=> L-Selenocystathionine. O-Phosphorylhomoserine + L-Selenocysteine <=> L-Selenocystathionine + Orthophosphate (R04944, EC 2.5.1.48). Catalysed by cystathionine gamma-synthase: CHIBA101_0102.
  L-Selenocystathionine <=> Selenohomocysteine. L-Selenocystathionine + H2O <=> Selenohomocysteine + Ammonia + Pyruvate (R04941, EC 4.4.1.13). Catalysed by cysteine-S-conjugate beta-lyase: CHIBA101_1622.
  Selenohomocysteine <=> L-Selenomethionine. Selenohomocysteine + 5-Methyltetrahydropteroyltri-L-glutamate <=> L-Selenomethionine + Tetrahydropteroyltri-L-glutamate (R09365, EC 2.1.1.14). Catalysed by 5-methyltetrahydropteroyltriglutamate--homocysteine methyltransferase: CHIBA101_0295, CHIBA101_1010.
  L-Selenomethionine <=> Selenomethionyl-tRNA(Met). ATP + L-Selenomethionine + tRNA(Met) <=> AMP + Diphosphate + Selenomethionyl-tRNA(Met) (R04773, EC 6.1.1.10). Catalysed by methionyl-tRNA synthetase: CHIBA101_2185.
  L-Selenocysteine <=> L-Selenocystathionine. O-Succinyl-L-homoserine + L-Selenocysteine <=> L-Selenocystathionine + Succinate (R04946, EC 2.5.1.48). Catalysed by cystathionine gamma-synthase: CHIBA101_0102.
  1D-chiro-Inositol <=> 1-Keto-D-chiro-inositol. 1D-chiro-Inositol + NAD+ <=> 1-Keto-D-chiro-inositol + NADH + H+ (R09951, EC 1.1.1.369). Catalysed by myo-inositol 2-dehydrogenase / D-chiro-inositol 1-dehydrogenase: CHIBA101_0666, CHIBA101_0675, CHIBA101_0872, CHIBA101_1837.
  scyllo-Inositol <=> 2,4,6/3,5-Pentahydroxycyclohexanone. scyllo-Inositol + NADP+ <=> 2,4,6/3,5-Pentahydroxycyclohexanone + NADPH + H+ (R09954, EC 1.1.1.-). Catalysed by scyllo-inositol 2-dehydrogenase (NADP+): CHIBA101_0758.
  Linamarin <=> Acetone cyanohydrin. Linamarin + H2O <=> Acetone cyanohydrin + beta-D-Glucose (R10040, EC 3.2.1.21). Catalysed by beta-glucosidase: CHIBA101_0960.
  (S)-2-Aminobutanoate <=> 2-Oxobutanoate. (S)-2-Aminobutanoate + 2-Oxoglutarate <=> 2-Oxobutanoate + L-Glutamate (R10991, EC 2.6.1.42). Catalysed by branched-chain amino acid aminotransferase: CHIBA101_1705.
  Isomaltose <=> D-Glucose. Isomaltose + H2O <=> alpha-D-Glucose + D-Glucose (R01718, EC 3.2.1.10). Catalysed by oligo-1,6-glucosidase: CHIBA101_1824.
  Daidzin <=> Daidzein. Daidzin + H2O <=> Daidzein + beta-D-Glucose (R13051, EC 3.2.1.21). Catalysed by beta-glucosidase: CHIBA101_0960.
  Acyl-[acyl-carrier protein] + Malonyl-[acyl-carrier protein] <=> 3-Oxoacyl-[acyl-carrier protein] + CO2 + Acyl-carrier protein (R02768, EC 2.3.1.179). Catalysed by 3-oxoacyl-[acyl-carrier-protein] synthase II: CHIBA101_1426.

Other genes on the map:
  CHIBA101_0705: F-type two-sector ATPase, F(1) beta subunit [K02109]
  CHIBA101_0707: ATP synthase F1 sector alpha subunit [K02111; EC 7.1.2.2, 7.2.2.1]
  CHIBA101_0709: FoF1 ATP synthase subunit beta [K02112; EC 7.1.2.2, 7.2.2.1]
  CHIBA101_0706: ATP synthase subunit delta [K02113]
  CHIBA101_0710: H(+)-transporting two-sector ATPase delta/epsilon subunit [K02114]
  CHIBA101_0708: ATP synthase F1 sector gamma subunit [K02115]
  CHIBA101_1660: glucosamine-6-phosphate deaminase [K02564; EC 3.5.99.6]
  CHIBA101_0977: penicillin binding protein transpeptidase domain protein [K03587; EC 3.4.16.4]
  CHIBA101_0475: D-alanyl-D-alanine carboxypeptidase/D-alanyl-D-alanine-endopeptidase [K07259; EC 3.4.16.4, 3.4.21.-]
  CHIBA101_1104: DoxX family protein [K16937; EC 1.8.5.2]
  CHIBA101_0071: N-acylglucosamine 2-epimerase [K18479; EC 5.3.1.31]

Modules complete in this genome:
  Lysine biosynthesis, DAP dehydrogenase pathway, aspartate => lysine (M00526)
  Valine/isoleucine biosynthesis, pyruvate => valine / 2-oxobutanoate => isoleucine (M00019)
  Serine biosynthesis, glycerate-3P => serine (M00020)
  Cysteine biosynthesis, serine => cysteine (M00021)
  Tryptophan biosynthesis, chorismate => tryptophan (M00023)
  Riboflavin biosynthesis, plants and bacteria, GTP => riboflavin/FMN/FAD (M00125)
  Histidine biosynthesis, PRPP => histidine (M00026)
  Ornithine biosynthesis, glutamate => ornithine (M00028)
  De novo purine biosynthesis, PRPP + glutamine => IMP (M00048)
  Adenine ribonucleotide biosynthesis, IMP => ADP,ATP (M00049)
  Guanine ribonucleotide biosynthesis, IMP => GDP,GTP (M00050)
  Deoxyribonucleotide biosynthesis, ADP/GDP/CDP/UDP => dATP/dGTP/dCTP/dUTP (M00053)
  beta-Oxidation, acyl-CoA synthesis (M00086)
  NADH:quinone oxidoreductase, prokaryotes (M00144)
  Citrate cycle, first carbon oxidation, oxaloacetate => 2-oxoglutarate (M00010)
  Citrate cycle, second carbon oxidation, 2-oxoglutarate => oxaloacetate (M00011)
  Glycolysis, core module involving three-carbon compounds (M00002)
  Pentose phosphate pathway (Pentose phosphate cycle) (M00004)
  PRPP biosynthesis, ribose-5P => PRPP (M00005)
  Pentose phosphate pathway, oxidative phase, glucose-6P => ribulose-5P (M00006)
  Glycolysis (Embden-Meyerhof pathway), glucose => pyruvate (M00001)
  Pentose phosphate pathway, non-oxidative phase, fructose-6P => ribose-5P (M00007)
  Proline biosynthesis, glutamate => proline (M00015)
  Methionine biosynthesis, aspartate => homoserine => methionine (M00017)
  Threonine biosynthesis, aspartate => homoserine => threonine (M00018)
  Coenzyme A biosynthesis, pantothenate => CoA (M00120)
  UDP-Glc biosynthesis, Glc => UDP-Glc (M00549)
  Dissimilatory nitrate reduction, nitrate => ammonia (M00530)
  Isoleucine biosynthesis, threonine => 2-oxobutanoate => isoleucine (M00570)
  F-type ATPase, prokaryotes and chloroplasts (M00157)
  Phosphate acetyltransferase-acetate kinase pathway, acetyl-CoA => acetate (M00579)
  Leucine biosynthesis, 2-oxoisovalerate => 2-oxoisocaproate (M00432)
  Fatty acid biosynthesis, elongation (M00083)
  Pyruvate oxidation, pyruvate => acetyl-CoA (M00307)
  Arginine biosynthesis, ornithine => arginine (M00844)
  Glycogen degradation, glycogen => glucose-6P (M00855)
  dTDP-L-Rha biosynthesis, Glc-1P => dTDP-L-Rha (M00793)
  Lipoic acid biosynthesis, plants and bacteria, octanoyl-ACP => dihydrolipoyl-E2/H (M00881)
  Proline degradation, proline => glutamate (M00970)
  UDP-GlcNAc biosynthesis, prokaryotes, Fru-6P => UDP-GlcNAc (M00909)
  Pyridoxal phosphate biosynthesis, R5P + glyceraldehyde-3P + glutamine => pyridoxal-P (M00916)
  Thiamine salvage pathway, HMP/HET => TMP (M00899)
  UDP-MurNAc biosynthesis, Fru-6P => UDP-MurNAc (M00995)
  UDP-ManNAcA biosynthesis, UDP-GlcNAc => UDP-ManNAcA (M01014)
  GDP-Man biosynthesis, Fru-6P => GDP-Man (M01000)

Related pathways:
  Glycolysis / Gluconeogenesis; Citrate cycle (TCA cycle); Pentose phosphate pathway; Pentose and glucuronate interconversions; Fructose and mannose metabolism; Galactose metabolism; Ascorbate and aldarate metabolism; Fatty acid biosynthesis; Ubiquinone and other terpenoid-quinone biosynthesis; Oxidative phosphorylation; Arginine biosynthesis; Purine metabolism; Pyrimidine metabolism; Alanine, aspartate and glutamate metabolism; Glycine, serine and threonine metabolism; Monobactam biosynthesis; Cysteine and methionine metabolism; Valine, leucine and isoleucine degradation; Valine, leucine and isoleucine biosynthesis; Lysine biosynthesis; Arginine and proline metabolism; Carbapenem biosynthesis; Histidine metabolism; Tyrosine metabolism; Phenylalanine metabolism; Phenylalanine, tyrosine and tryptophan biosynthesis; Novobiocin biosynthesis; Phenazine biosynthesis; beta-Alanine metabolism; Taurine and hypotaurine metabolism; Selenocompound metabolism; Cyanoamino acid metabolism; D-Amino acid metabolism; Glutathione metabolism; Starch and sucrose metabolism; Other glycan degradation; Other types of O-glycan biosynthesis; Mannose type O-glycan biosynthesis; Amino sugar and nucleotide sugar metabolism; Streptomycin biosynthesis; Polyketide sugar unit biosynthesis; Acarbose and validamycin biosynthesis; O-Antigen nucleotide sugar biosynthesis; O-Antigen repeat unit biosynthesis; Exopolysaccharide biosynthesis; Peptidoglycan biosynthesis; Teichoic acid biosynthesis; Glycerolipid metabolism; Inositol phosphate metabolism; Glycerophospholipid metabolism; Sphingolipid metabolism; Pyruvate metabolism; Glyoxylate and dicarboxylate metabolism; Propanoate metabolism; Butanoate metabolism; C5-Branched dibasic acid metabolism; One carbon pool by folate; Methane metabolism; Carbon fixation by Calvin cycle; Other carbon fixation pathways; Thiamine metabolism; Riboflavin metabolism; Vitamin B6 metabolism; Nicotinate and nicotinamide metabolism; Pantothenate and CoA biosynthesis; Biotin metabolism; Lipoic acid metabolism; Folate biosynthesis; Porphyrin metabolism; Terpenoid backbone biosynthesis; Nitrogen metabolism; Sulfur metabolism; Degradation of flavonoids; Biosynthesis of various plant secondary metabolites
